# ABC transporters - Listeria monocytogenes SLCC7179 (serotype 3a)
KEGG pathway lmos02010
Organism: Listeria monocytogenes SLCC7179 (serotype 3a) (Prokaryotes > Bacteria > Bacilli > Listeria)
Genes are placed on KEGG's reference pathway by orthology. The organism may not use every step.
Class: Environmental Information Processing > Membrane transport

Interactions and regulation (reference wiring, genes placed by orthology):
  Orthophosphate is linked to the complex of pstB-1/pstB-2 + pstA + pstC + pstF (relation type not given).
  L-Glutamine is linked to the complex of glnQ + glnP (relation type not given).
  Teichoic acid is linked to the complex of tagH + tagG (relation type not given).
  Hemine is linked to the complex of LMOSLCC7179_2287 [hrtA]/LMOSLCC7179_2493 [hrtA] + LMOSLCC7179_2286 [hrtB]/LMOSLCC7179_2494 [hrtB] (relation type not given).
  Spermidine/Putrescine is linked to the complex of potA + potB + potC + potD (relation type not given).
  Molybdate is linked to the complex of modC + modB + modA (relation type not given).
  L-Cystine is linked to the complex of hisP + LMOSLCC7179_2261 [tcyM] + LMOSLCC7179_2262 [tcyL] + LMOSLCC7179_2263 [tcyK] (relation type not given).
  Bacitracin is linked to the complex of LMOSLCC7179_1719 [bceA]/LMOSLCC7179_2090 [bceA] + LMOSLCC7179_1718 [bceB]/LMOSLCC7179_2091 [bceB] (relation type not given).
  L-Arginine/L-Lysine/L-Histidine is linked to the complex of LMOSLCC7179_2228 [artQ] + LMOSLCC7179_2229 [artR] (relation type not given).
  Maltose/Maltodextrin is linked to LMOSLCC7179_0270 [msmX] (relation type not given).
  Betaine/Choline/L-Proline is linked to the complex of gbuA + gbuB + gbuC (relation type not given).
  Betaine/Choline/L-Proline is linked to the complex of bilEA/opuCA + opuCD/opuCB + bilEB/opuCC (relation type not given).
  Galactose oligosaccharide/Cyclomaltodextrin/Maltodextrin is linked to the complex of LMOSLCC7179_0270 [msmX] + malD + LMOSLCC7179_2100 [ganP] + LMOSLCC7179_2101 [cycB] (relation type not given).
  Melibiose/Raffinose/Isomaltotriose is linked to LMOSLCC7179_0270 [msmX] (relation type not given).
  Mannitol/D-Sorbitol is linked to LMOSLCC7179_0270 [msmX] (relation type not given).
  D-Methionine is linked to the complex of metN/LMOSLCC7179_0277 [metN] + metI/LMOSLCC7179_0276 [metI] + LMOSLCC7179_0278 [metQ]/LMOSLCC7179_2328 [metQ] (relation type not given).
  Sucrose/Maltose/alpha,alpha-Trehalose is linked to LMOSLCC7179_0270 [msmX] (relation type not given).
  Aldotetraouronic acid is linked to the complex of LMOSLCC7179_1980 [lplC] + LMOSLCC7179_1981 [lplB] + LMOSLCC7179_1979 [lplA] (relation type not given).
  Oligopeptide is linked to the complex of oppF + oppD + oppC + oppB + oppA (relation type not given).
  Cellobiose is linked to LMOSLCC7179_0270 [msmX] (relation type not given).
  alpha-1,5-L-Arabinobiose/alpha-1,5-L-Arabinotriose/alpha-1,5-L-Arabinotetraose is linked to LMOSLCC7179_0270 [msmX] (relation type not given).
  Chitobiose is linked to LMOSLCC7179_0270 [msmX] (relation type not given).
  Manganese is linked to the complex of mntB + mntC + mntA (relation type not given).
  D-Glucose/D-Mannose is linked to LMOSLCC7179_0270 [msmX] (relation type not given).
  Adenosine/Inosine/Uridine is linked to the complex of tcsA + LMOSLCC7179_1363 [nupC] + LMOSLCC7179_1361 [nupA] + LMOSLCC7179_1362 [nupB] (relation type not given).
  Zinc cation is linked to the complex of zurA/LMOSLCC7179_0148 [znuC] + zurM/LMOSLCC7179_0149 [znuB] + LMOSLCC7179_0147 [znuA]/LMOSLCC7179_1644 [znuA] (relation type not given).
  Cobalt ion is linked to the complex of cbiQ + cbiM + LMOSLCC7179_1174 [cbiO] + cbiN (relation type not given).
  Nickel is linked to the complex of cbiQ + cbiM + LMOSLCC7179_1174 [cbiO] (relation type not given).
  Biotin is linked to LMOSLCC7179_0574 [bioY] (relation type not given).
  Biotin is linked to the complex of LMOSLCC7179_2569 [ecfT]/LMOSLCC7179_2604 [ecfT] + cbiO-3 + LMOSLCC7179_0574 [bioY] + cbiO-2 (relation type not given).

Genes:
  modA (LMOSLCC7179_1022): molybdenum ABC transporter, molybdenum-binding protein [K02020]
  modB (LMOSLCC7179_1021): molybdenum ABC transporter, permease protein [K02018]
  modC (LMOSLCC7179_1020): molybdenum ABC transporter, ATP-binding protein [K02017; EC 7.3.2.5]
  potD (LMOSLCC7179_0787): spermidine/putrescine ABC transporter, substrate-binding protein [K11069]
  potC (LMOSLCC7179_0786): spermidine/putrescine ABC transporter, permease protein [K11070]
  potB (LMOSLCC7179_0785): spermidine/putrescine ABC transporter, permease protein [K11071]
  potA (LMOSLCC7179_0784): spermidine/putrescine ABC transporter, ATP-binding protein [K11072; EC 7.6.2.11]
  gbuC (LMOSLCC7179_0997): glycine betaine/L-proline ABC transporter, glycine betaine/L-proline-binding protein [K02002]
  gbuB (LMOSLCC7179_0996): glycine betaine/L-proline ABC transporter, permease protein [K02001]
  gbuA (LMOSLCC7179_0995): glycine betaine/L-proline ABC transporter, ATP-binding protein [K02000; EC 7.6.2.9]
  bilEB (LMOSLCC7179_1394): bile exclusion locus B [K05845]
  opuCC (LMOSLCC7179_1398): glycine betaine/L-proline ABC transporter, glycine betaine/L-proline-binding protein [K05845]
  opuCD (LMOSLCC7179_1397): glycine betaine/L-proline ABC transporter, permease protein [K05846]
  opuCB (LMOSLCC7179_1399): glycine betaine/L-proline ABC transporter, permease protein [K05846]
  bilEA (LMOSLCC7179_1393): bile exclusion locus A [K05847; EC 7.6.2.9]
  opuCA (LMOSLCC7179_1400): glycine betaine/L-proline ABC transporter, ATP-binding protein [K05847; EC 7.6.2.9]
  LMOSLCC7179_0270: sugar ABC transporter, ATP-binding protein [K10112; EC 7.5.2.-]
  LMOSLCC7179_2101: maltose/maltodextrin ABC transporter, maltose/maltodextrin-binding protein [K15770]
  LMOSLCC7179_2100: maltose/maltodextrin ABC transporter, permease protein [K15771]
  malD (LMOSLCC7179_2099): maltose/maltodextrin ABC transporter, permease protein [K15772]
  LMOSLCC7179_1979: ABC transporter, substrate-binding protein [K17318]
  LMOSLCC7179_1981: ABC transporter, permease protein [K17319]
  LMOSLCC7179_1980: putative ABC transporter, permease protein [K17320]
  tcsA (LMOSLCC7179_1360): CD4+ T-cell-stimulating antigen precursor [K07335]
  LMOSLCC7179_1362: sugar ABC transporter, permease protein [K23535]
  LMOSLCC7179_1363: sugar ABC transporter, permease protein [K23536]
  LMOSLCC7179_1361: sugar ABC transporter, ATP-binding protein [K23537]
  pstF (LMOSLCC7179_2410): phosphate ABC transporter, phosphate-binding protein [K02040]
  pstC (LMOSLCC7179_2409): phosphate ABC transporter, permease protein [K02037]
  pstA (LMOSLCC7179_2408): phosphate ABC transporter, permease protein [K02038]
  pstB-1 (LMOSLCC7179_2406): phosphate ABC transporter, ATP-binding protein [K02036; EC 7.3.2.1]
  pstB-2 (LMOSLCC7179_2407): phosphate ABC transporter, ATP-binding protein [K02036; EC 7.3.2.1]
  glnP (LMOSLCC7179_0823): glutamine ABC transporter, permease/substrate-binding protein [K10036, K10037]
  glnQ (LMOSLCC7179_0824): glutamine ABC transporter, ATP-binding protein [K10038; EC 7.4.2.1]
  LMOSLCC7179_2263: polar amino acid ABC transporter, substrate-binding protein [K16957]
  LMOSLCC7179_2262: polar amino acid ABC transporter, permease protein [K16958]
  LMOSLCC7179_2261: polar amino acid ABC transporter, permease protein [K16959]
  hisP (LMOSLCC7179_2260): polar amino acid ABC transporter, ATP-binding protein [K16960; EC 7.4.2.1]
  LMOSLCC7179_2228: amino acid ABC transporter, amino acid-binding/permease protein [K17077]
  LMOSLCC7179_2229: amino acid ABC transporter, ATP-binding protein [K23060; EC 7.4.2.1]
  LMOSLCC7179_0278: ABC transporter, substrate-binding protein [K02073]
  LMOSLCC7179_2328: D-methionine ABC transporter, substrate-binding protein [K02073]
  LMOSLCC7179_0276: ABC transporter, permease protein [K02072]
  metI (LMOSLCC7179_2329): D-methionine ABC transporter, permease protein [K02072]
  LMOSLCC7179_0277: ABC transporter, ATP-binding protein [K02071]
  metN (LMOSLCC7179_2330): D-methionine ABC transporter, ATP-binding protein [K02071]
  oppA (LMOSLCC7179_2174): oligopeptide ABC transporter, oligopeptide-binding protein [K15580]
  oppB (LMOSLCC7179_2173): oligopeptide ABC transporter, permease protein [K15581]
  oppC (LMOSLCC7179_2172): oligopeptide ABC transporter, permease protein [K15582]
  oppD (LMOSLCC7179_2171): oligopeptide ABC transporter, ATP-binding protein [K15583]
  oppF (LMOSLCC7179_2170): oligopeptide ABC transporter, ATP-binding protein [K10823]
  mntA (LMOSLCC7179_1820): ABC transporter, manganese-binding protein [K19975]
  mntC (LMOSLCC7179_1821): manganese ABC transporter, permease protein [K19976]
  mntB (LMOSLCC7179_1822): manganese ABC transporter, ATP-binding protein [K19973; EC 7.2.2.5]
  LMOSLCC7179_0147: zinc ABC transporter, zinc-binding protein, lipoprotein [K09815]
  LMOSLCC7179_1644: putative ABC transporter, substrate-binding lipoprotein precursor [K09815]
  LMOSLCC7179_0149: zinc ABC transporter, permease protein [K09816]
  zurM (LMOSLCC7179_1418): zinc ABC transporter, permease protein [K09816]
  LMOSLCC7179_0148: zinc ABC transporter, ATP-binding protein [K09817; EC 7.2.2.20]
  zurA (LMOSLCC7179_1419): zinc ABC transporter, ATP-binding protein [K09817; EC 7.2.2.20]
  cbiN (LMOSLCC7179_1172): putative cobalt transport protein [K02009]
  cbiM (LMOSLCC7179_1171): cobalamin biosynthesis protein [K02007]
  cbiQ (LMOSLCC7179_1173): cobalt transport protein [K02008]
  LMOSLCC7179_1174: similar to cobalt ABC transporter, ATP-binding protein, C-terminal part [K02006]
  LMOSLCC7179_0574: BioY family protein [K03523]
  LMOSLCC7179_2569: cobalt ABC transporter, permease protein [K16785]
  LMOSLCC7179_2604: cobalt transport protein, permease component [K16785]
  cbiO-3 (LMOSLCC7179_2571): cobalt ABC transporter, ATP-binding protein [K16786; EC 7.-.-.-]
  cbiO-2 (LMOSLCC7179_2570): cobalt ABC transporter, ATP-binding protein [K16787; EC 7.-.-.-]
  LMOSLCC7179_0968: ABC transporter, permease protein [K11051]
  LMOSLCC7179_0967: ABC transporter, ATP-binding protein [K11050]
  tagG (LMOSLCC7179_1055): techoic acid ABC transporter, efflux permease [K09692]
  tagH (LMOSLCC7179_1056): techoic acid ABC transporter, ATP-binding protein [K09693; EC 7.5.2.4]
  LMOSLCC7179_2286: ABC transporter, permease protein [K09813]
  LMOSLCC7179_2494: ABC transporter, permease protein [K09813]
  LMOSLCC7179_2287: ABC transporter, ATP-binding protein [K09814; EC 7.6.2.-]
  LMOSLCC7179_2493: ABC transporter, ATP-binding protein [K09814; EC 7.6.2.-]
  LMOSLCC7179_1718: ABC transporter, permease protein [K11632]
  LMOSLCC7179_2091: ABC transporter, permease protein [K11632]
  LMOSLCC7179_1719: ABC transporter, ATP-binding protein [K11631]
  LMOSLCC7179_2090: ABC transporter, ATP-binding protein [K11631]
  ftsX (LMOSLCC7179_2417): cell division ABC transporter, permease protein [K09811]
  ftsE (LMOSLCC7179_2418): cell division ATP-binding protein [K09812]
  LMOSLCC7179_2217: putative membrane protein [K16919]
  LMOSLCC7179_2740: putative permease protein [K16919]
  LMOSLCC7179_2218: ABC transporter, ATP-binding protein [K16921]
  LMOSLCC7179_2742: similar to ABC transporter, ATP-binding protein, N-terminal part [K16921]
  LMOSLCC7179_0106: ABC transporter, ATP-binding/permease protein [K18889]
  LMOSLCC7179_1626: ABC transporter, ATP-binding/permease protein [K18889]
  LMOSLCC7179_0105: ABC transporter, ATP-binding/permease protein [K18890]
  LMOSLCC7179_1625: ABC transporter, ATP-binding/permease protein [K18890]
  LMOSLCC7179_2717: ABC transporter, ATP-binding/permease protein [K18104; EC 7.6.2.2]
  LMOSLCC7179_2723: ABC transporter, ATP-binding/permease protein [K18891]
  LMOSLCC7179_2724: ABC transporter, ATP-binding/permease protein [K18892]
  LMOSLCC7179_0583: ABC transporter, ATP-binding/permease protein [K18887]
  LMOSLCC7179_0584: ABC transporter, ATP-binding/permease protein [K18888]
  cydD (LMOSLCC7179_2687): ABC transporter, ATPase and permease components [K16012]
  cydC (LMOSLCC7179_2688): ABC transporter, ATP-binding protein [K16013]
  LMOSLCC7179_0899: ABC transporter, ATP-binding protein [K18231]
